One subsystem of P_copri_DSM18205 (cumbof/muODE), a genome-scale metabolic model of an organism or community that the file does not name: 3 reactions and 3 genes.

reaction | equation | compartment | EC | gene rule | PMID
choline dehydrogenase | NAD + Choline => H+ + NADH + Betaine aldehyde | cytosol | 1.1.1.1 | NZ_GG662007_1_281 or NZ_GG662014_1_427 | -
p-cumic alcohol:NAD+ oxidoreductase | H2O + NAD + Betaine aldehyde => 2 H+ + NADH + BET | cytosol | 1.2.1.8 | NZ_GG662014_1_295 | -
p-Cumic alcohol:NADP+ oxidoreductase | H2O + NADP + Betaine aldehyde <=> 2 H+ + NADPH + BET | cytosol | 1.2.1.8 | NZ_GG662014_1_295 | -

Genes: NZ_GG662014_1_295, NZ_GG662007_1_281, NZ_GG662014_1_427

Subsystem: glycine betaine biosynthesis II (Gram-positive bacteria)